Aliivibrio_sp_A13_bc59_testmultiplegenomes (TheMEMOLab/SalmonMicrobialGenomeAtlas_SMGA): Terpenoid backbone biosynthesis
Organism: an organism or community that the file does not name
12 reactions and 10 genes.
The model file names no subsystems; reactions are grouped by the subsystem or pathway that their identifiers have in BiGG, VMH, KEGG or MetaCyc, so a group may be only a fragment of its pathway.

1. Mevalonate NADP plus oxidoreductase CoA acylating, EC 1.1.1.34
   2 H+ + 2 NADPH + Hydroxymethylglutaryl CoA → 2 NADP+ + CoA + mev_R  (cytosol)
   Genes: Aliivibrio_sp._A13_bc59__testmultiplegenomes.RAST.CDS.2927

2. CTP 2 C Methyl D erythritol 4 phosphate cytidylyltransferase, EC 2.7.7.60
   CTP + 2-C-methyl-D-erythritol 4-phosphate → Diphosphate + 4-(cytidine 5'-diphospho)-2-C-methyl-D-erythritol  (cytosol)
   Genes: Aliivibrio_sp._A13_bc59__testmultiplegenomes.RAST.CDS.1793

3. ATP 4 Cytidine 5 diphospho 2 C methyl D erythritol 2 phosphotransferase, EC 2.7.1.148
   ATP + 4-(cytidine 5'-diphospho)-2-C-methyl-D-erythritol → H+ + ADP + 2-phospho-4-(cytidine 5'-diphospho)-2-C-methyl-D-erythritol  (cytosol)
   Genes: Aliivibrio_sp._A13_bc59__testmultiplegenomes.RAST.CDS.340

4. 2 Phospho 4 cytidine 5 diphospho 2 C methyl D erythritol CMP lyase cyclizing, EC 4.6.1.12
   2-phospho-4-(cytidine 5'-diphospho)-2-C-methyl-D-erythritol ⇌ CMP + 2-C-methyl-D-erythritol 2,4-cyclodiphosphate  (cytosol)
   Genes: Aliivibrio_sp._A13_bc59__testmultiplegenomes.RAST.CDS.1792

5. 1 Deoxy D xylulose 5 phosphate isomeroreductase, EC 1.1.1.267
   NADP+ + 2-C-methyl-D-erythritol 4-phosphate ⇌ H+ + NADPH + 1-deoxy-D-xylulose 5-phosphate  (cytosol)
   Genes: Aliivibrio_sp._A13_bc59__testmultiplegenomes.RAST.CDS.1709

6. isopentenyl diphosphate NADP plus oxidoreductase, EC 1.17.1.2
   H+ + NADPH + 1-hydroxy-2-methyl-2-(E)-butenyl 4-diphosphate → H2O + NADP+ + Isopentenyl diphosphate  (cytosol)
   Genes: Aliivibrio_sp._A13_bc59__testmultiplegenomes.RAST.CDS.29

7. Isopentenyl diphosphate delta3 delta2 isomerase, EC 5.3.3.2
   Isopentenyl diphosphate ⇌ Dimethylallyl diphosphate  (cytosol)
   Genes: Aliivibrio_sp._A13_bc59__testmultiplegenomes.RAST.CDS.4180 or Aliivibrio_sp._A13_bc59__testmultiplegenomes.RAST.CDS.1906

8. GPPSYN RXN, EC 2.5.1.1
   Isopentenyl diphosphate + Dimethylallyl diphosphate → H+ + Diphosphate + Geranyl diphosphate  (cytosol)
   Genes: Aliivibrio_sp._A13_bc59__testmultiplegenomes.RAST.CDS.285

9. Geranyl diphosphate isopentenyl diphosphate geranyltrans transferase, EC 2.5.1.10
   Isopentenyl diphosphate + Geranyl diphosphate → H+ + Diphosphate + Farnesyl diphosphate  (cytosol)
   Genes: Aliivibrio_sp._A13_bc59__testmultiplegenomes.RAST.CDS.285

10. 2E 6E farnesyl diphosphate isopentenyl diphosphate farnesyltranstransferase adding 5 isopentenyl units, EC 2.5.1.90
   5 Isopentenyl diphosphate + Farnesyl diphosphate → 5 H+ + 5 Diphosphate + All-trans-Octaprenyl diphosphate  (cytosol)
   Genes: Aliivibrio_sp._A13_bc59__testmultiplegenomes.RAST.CDS.2584

11. 2E 6E farnesyl diphosphate isopentenyl diphosphate cistransferase adding 8 isopentenyl units, EC 2.5.1.31
   7 Isopentenyl diphosphate + Trans,trans,cis-Geranylgeranyl diphosphate → 7 H+ + 7 Diphosphate + Undecaprenyl diphosphate  (cytosol)
   Genes: unknown gene

12. R08210, EC 1.17.1.2
   H+ + NADH + 1-hydroxy-2-methyl-2-(E)-butenyl 4-diphosphate → H2O + NAD+ + Dimethylallyl diphosphate  (cytosol)
   Genes: Aliivibrio_sp._A13_bc59__testmultiplegenomes.RAST.CDS.29